One subsystem of Generated by homology with MetaCyc database (JunGeng/Microbiota-D3), a genome-scale metabolic model of Veillonella sp. oral taxon 158 str. F0412: 8 reactions and 7 genes.

1. fructose-1,6-bisphosphatase;fructose 1,6-bisphosphatase;fructose-1,6-biphosphate phosphatase, EC 3.1.3.11
   beta-D-fructose 1,6-bisphosphate + H2O → beta-D-fructofuranose 6-phosphate + phosphate  (system)
   Genes: WP_009352722.1

2. transketolase;D-fructose 6-phosphate:D-glyceraldehyde-3-phosphate glycolaldehydetransferase, EC 2.2.1.1
   D-erythrose 4-phosphate + D-xylulose 5-phosphate ⇌ beta-D-fructofuranose 6-phosphate + D-glyceraldehyde 3-phosphate  (system)
   Genes: WP_009351809.1

3. glyceraldehyde-3-phosphate dehydrogenase;NAD-dependent glyceraldehyde-3-phosphate dehydrogenase;NAD+-dependent glyceraldehyde-3-phosphate dehydrogenase;glyceraldehyde 3-phosphate dehydrogenase, EC 1.2.1.12
   D-glyceraldehyde 3-phosphate + NAD+ + phosphate ⇌ 3-phospho-D-glyceroyl-phosphate + NADH + H+  (system)
   Genes: WP_009351659.1

4. phosphoglycerate kinase;3-phosphoglycerate kinase, EC 2.7.2.3
   ATP + 3-phospho-D-glycerate ⇌ ADP + 3-phospho-D-glyceroyl-phosphate  (system)
   Genes: WP_043005960.1

5. transketolase;sedoheptulose-7-phosphate:D-glyceraldehyde-3-phosphate glycoaldehyde transferase, EC 2.2.1.1
   Sedoheptulose7-phosphate + D-glyceraldehyde 3-phosphate ⇌ ribose-5-phosphate + D-xylulose 5-phosphate  (system)
   Genes: WP_009351809.1

6. ribose-5-phosphate isomerase;ribose-5-phosphate isomerase A;ribose 5-phosphate isomerase, EC 5.3.1.6
   ribose-5-phosphate ⇌ D-ribulose 5-phosphate  (system)
   Genes: WP_009351665.1

7. ribulose-phosphate 3-epimerase;ribulose phosphate 3-epimerase;pentose-5-phosphate 3-epimerase, EC 5.1.3.1
   D-ribulose 5-phosphate ⇌ D-xylulose 5-phosphate  (system)
   Genes: WP_009351452.1

8. triose phosphate isomerase;D-glyceraldehyde-3-phosphate aldose-ketose-isomerase;triosephosphate isomerase;triose-phosphate isomerase, EC 5.3.1.1
   D-glyceraldehyde 3-phosphate ⇌ glycerone phosphate  (system)
   Genes: WP_009351633.1 or WP_043005960.1

Genes: WP_009351659.1, WP_009352722.1, WP_009351809.1, WP_009351452.1, WP_009351665.1, WP_009351633.1, WP_043005960.1

Subsystem: formaldehyde assimilation III (dihydroxyacetone cycle)